Carbohydrate Metabolism in an organism or community that the file does not name
Subsystem of SRR9220484.asm1 (Gibbons-Lab/2021_microbiome_course_data), a genome-scale metabolic model of an organism or community that the file does not name. It holds 10 reactions and 8 genes.
The model file names no subsystems; reactions are grouped by the subsystem or pathway that their identifiers have in BiGG, VMH, KEGG or MetaCyc, so a group may be only a fragment of its pathway.

1. 6-phospho-beta-galactosidase
   H2O + Lactose-6-phosphate ⇌ D-Galactose 6-phosphate + Beta-D-Glucose  (cytosol)
   Genes: k141_30_57

2. ATP D-glucose 6-phosphotransferase
   ATP + Beta-D-Glucose → ADP + Beta D glucose 6 phosphate + H+  (cytosol)
   Genes: k141_142_9

3. Arbutin 6-phosphate glucohydrolase
   Arbutin 6-phosphate + H2O → Beta D glucose 6 phosphate + Hydroquinone  (cytosol)
   Genes: k141_53_65

4. Acetate CoA ligase AMP-forming
   Acetate + ATP → Acetyl adenylate + Diphosphate  (cytosol)
   Genes: k141_147_96

5. Acetyl adenylate CoA ligase AMP-forming
   Acetyl adenylate + CoA ⇌ Acetyl-CoA + AMP  (cytosol)
   Genes: k141_147_96

6. Hexokinase (D-glucose:ATP)
   ATP + D-Glucose → ADP + D-Glucose 6-phosphate + H+  (cytosol)
   Genes: k141_142_9

7. Hexokinase (D-fructose:ATP)
   ATP + D-Fructose → ADP + D-Fructose 6-phosphate + H+  (cytosol)
   Genes: k141_128_117

8. NAD synthase (nh3)
   ATP + Deamino-NAD+ + Ammonium → AMP + NAD+ + Diphosphate + H+  (cytosol)
   Genes: k141_147_159

9. Ribokinase reversible
   ATP + D-Ribose → ADP + Alpha-D-Ribose 5-phosphate + H+  (cytosol)
   Genes: k141_75_91

10. Tagatose-6-phosphate kinase
   ATP + D-Tagatose 6-phosphate → ADP + D-Tagatose 1,6-biphosphate + H+  (cytosol)
   Genes: k141_128_119

Genes: k141_30_57, k141_147_96, k141_53_65, k141_142_9, k141_128_117, k141_147_159, k141_75_91, k141_128_119